Pathway: Biosynthesis of secondary metabolites - Hartmannibacter diazotrophicus (part 1 of 3)
KEGG pathway hdi01110
Organism: Hartmannibacter diazotrophicus (Prokaryotes > Bacteria > Alphaproteobacteria > Hartmannibacter)
The steps and any description are KEGG's general ones. This genome's genes are matched to them by orthology.
Class: Pathway map

## Valine/isoleucine biosynthesis, pyruvate => valine / 2-oxobutanoate => isoleucine (module M00019, complete in this genome)
(1) Pyruvate <=> (S)-2-Acetolactate. (S)-2-Acetolactate + CO2 <=> 2 Pyruvate (R00226, EC 2.2.1.6). Catalysed by acetolactate synthase I/II/III large subunit: gcl (HDIA_0343), ilvG_2 (HDIA_0962), ilvG_3 (HDIA_3099), HDIA_4237, ilvI2 (HDIA_4420); acetolactate synthase I/III small subunit: ilvH (HDIA_4421).
(2) (S)-2-Acetolactate <=> 3-Hydroxy-3-methyl-2-oxobutanoic acid (R05071, EC 1.1.1.86). Catalysed by ketol-acid reductoisomerase: ilvC (HDIA_2855).
(3) 3-Hydroxy-3-methyl-2-oxobutanoic acid <=> (R)-2,3-Dihydroxy-3-methylbutanoate. (R)-2,3-Dihydroxy-3-methylbutanoate + NADP+ <=> 3-Hydroxy-3-methyl-2-oxobutanoic acid + NADPH + H+ (R04440, EC 1.1.1.86). Catalysed by ketol-acid reductoisomerase: ilvC.
Alternative to steps 2-3: (S)-2-Acetolactate => (R)-2,3-Dihydroxy-3-methylbutanoate. (R)-2,3-Dihydroxy-3-methylbutanoate + NADP+ <=> (S)-2-Acetolactate + NADPH + H+ (R04439, EC 1.1.1.86). Catalysed by ketol-acid reductoisomerase: ilvC.
(4) (R)-2,3-Dihydroxy-3-methylbutanoate <=> 3-Methyl-2-oxobutanoic acid. (R)-2,3-Dihydroxy-3-methylbutanoate <=> 3-Methyl-2-oxobutanoic acid + H2O (R04441, EC 4.2.1.9). Catalysed by dihydroxy-acid dehydratase: ilvD (HDIA_3708).
(5) 3-Methyl-2-oxobutanoic acid <=> L-Valine. L-Valine + 2-Oxoglutarate <=> 3-Methyl-2-oxobutanoic acid + L-Glutamate (R01214, EC 2.6.1.42). Catalysed by branched-chain amino acid aminotransferase: ilvE_1 (HDIA_1305), dat_1 (HDIA_2357), ilvE_2 (HDIA_2503), ilvE_3 (HDIA_3510).
(6) New starting compound: 2-Oxobutanoate <=> (S)-2-Aceto-2-hydroxybutanoate. Pyruvate + 2-Oxobutanoate <=> (S)-2-Aceto-2-hydroxybutanoate + CO2 (R08648, EC 2.2.1.6). Catalysed by acetolactate synthase I/II/III large subunit: gcl, ilvG_2, ilvG_3, HDIA_4237, ilvI2; acetolactate synthase I/III small subunit: ilvH.
(7) (S)-2-Aceto-2-hydroxybutanoate <=> (R)-3-Hydroxy-3-methyl-2-oxopentanoate (R05069, EC 1.1.1.86). Catalysed by ketol-acid reductoisomerase: ilvC.
(8) (R)-3-Hydroxy-3-methyl-2-oxopentanoate <=> (R)-2,3-Dihydroxy-3-methylpentanoate. (R)-2,3-Dihydroxy-3-methylpentanoate + NADP+ <=> (R)-3-Hydroxy-3-methyl-2-oxopentanoate + NADPH + H+ (R05068, EC 1.1.1.86). Catalysed by ketol-acid reductoisomerase: ilvC.
(9) (R)-2,3-Dihydroxy-3-methylpentanoate <=> (S)-3-Methyl-2-oxopentanoic acid. (R)-2,3-Dihydroxy-3-methylpentanoate <=> (S)-3-Methyl-2-oxopentanoic acid + H2O (R05070, EC 4.2.1.9). Catalysed by dihydroxy-acid dehydratase: ilvD.
(10) (S)-3-Methyl-2-oxopentanoic acid <=> L-Isoleucine. L-Isoleucine + 2-Oxoglutarate <=> (S)-3-Methyl-2-oxopentanoic acid + L-Glutamate (R02199, EC 2.6.1.42). Catalysed by branched-chain amino acid aminotransferase: ilvE_1, dat_1, ilvE_2, ilvE_3.

## Histidine biosynthesis, PRPP => histidine (module M00026, complete in this genome)
(1) 5-Phospho-alpha-D-ribose 1-diphosphate <=> 1-(5-Phospho-D-ribosyl)-ATP. 1-(5-Phospho-D-ribosyl)-ATP + Diphosphate <=> ATP + 5-Phospho-alpha-D-ribose 1-diphosphate (R01071, EC 2.4.2.17). Catalysed by ATP phosphoribosyltransferase: hisG (HDIA_1065); ATP phosphoribosyltransferase regulatory subunit: hisZ (HDIA_1066).
(2) 1-(5-Phospho-D-ribosyl)-ATP <=> Phosphoribosyl-AMP. 1-(5-Phospho-D-ribosyl)-ATP + H2O <=> Phosphoribosyl-AMP + Diphosphate (R04035, EC 3.6.1.31). Catalysed by phosphoribosyl-ATP pyrophosphohydrolase: hisE (HDIA_0177).
(3) Phosphoribosyl-AMP <=> 5-(5-Phospho-D-ribosylaminoformimino)-1-(5-phosphoribosyl)-imidazole-4-carboxamide. Phosphoribosyl-AMP + H2O <=> 5-(5-Phospho-D-ribosylaminoformimino)-1-(5-phosphoribosyl)-imidazole-4-carboxamide (R04037, EC 3.5.4.19). Catalysed by phosphoribosyl-AMP cyclohydrolase: HDIA_1894.
(4) 5-(5-Phospho-D-ribosylaminoformimino)-1-(5-phosphoribosyl)-imidazole-4-carboxamide <=> N-(5'-Phospho-D-1'-ribulosylformimino)-5-amino-1-(5''-phospho-D-ribosyl)-4-imidazolecarboxamide (R04640, EC 5.3.1.16). Catalysed by phosphoribosylformimino-5-aminoimidazole carboxamide ribotide isomerase: hisA (HDIA_0173), HDIA_2316.
(5) N-(5'-Phospho-D-1'-ribulosylformimino)-5-amino-1-(5''-phospho-D-ribosyl)-4-imidazolecarboxamide <=> D-erythro-1-(Imidazol-4-yl)glycerol 3-phosphate. N-(5'-Phospho-D-1'-ribulosylformimino)-5-amino-1-(5''-phospho-D-ribosyl)-4-imidazolecarboxamide + L-Glutamine <=> D-erythro-1-(Imidazol-4-yl)glycerol 3-phosphate + 1-(5'-Phosphoribosyl)-5-amino-4-imidazolecarboxamide + L-Glutamate (R04558, EC 4.3.2.10). Catalysed by imidazole glycerol-phosphate synthase subunit HisF: hisF (HDIA_0176); imidazole glycerol-phosphate synthase subunit HisH: hisH1 (HDIA_0172).
(6) D-erythro-1-(Imidazol-4-yl)glycerol 3-phosphate <=> 3-(Imidazol-4-yl)-2-oxopropyl phosphate. D-erythro-1-(Imidazol-4-yl)glycerol 3-phosphate <=> 3-(Imidazol-4-yl)-2-oxopropyl phosphate + H2O (R03457, EC 4.2.1.19). Catalysed by imidazoleglycerol-phosphate dehydratase: hisB (HDIA_0170).
(7) 3-(Imidazol-4-yl)-2-oxopropyl phosphate <=> L-Histidinol phosphate. L-Histidinol phosphate + 2-Oxoglutarate <=> 3-(Imidazol-4-yl)-2-oxopropyl phosphate + L-Glutamate (R03243, EC 2.6.1.9). Catalysed by histidinol-phosphate aminotransferase: hisC (HDIA_3259), hisC2 (HDIA_4357).
(8) L-Histidinol phosphate <=> L-Histidinol. L-Histidinol phosphate + H2O <=> L-Histidinol + Orthophosphate (R03013, EC 3.1.3.15). Catalysed by histidinol-phosphatase: hisN (HDIA_4061).
(9) L-Histidinol <=> L-Histidinal. L-Histidinol + NAD+ <=> L-Histidinal + NADH + H+ (R03012, EC 1.1.1.23). Catalysed by histidinol dehydrogenase: hisD (HDIA_0797).
(10) L-Histidinal <=> L-Histidine. L-Histidinal + H2O + NAD+ <=> L-Histidine + NADH + H+ (R01163, EC 1.1.1.23). Catalysed by histidinol dehydrogenase: hisD.

## Shikimate pathway, phosphoenolpyruvate + erythrose-4P => chorismate (module M00022, complete in this genome)
(1) Phosphoenolpyruvate + D-Erythrose 4-phosphate <=> 2-Dehydro-3-deoxy-D-arabino-heptonate 7-phosphate. Phosphoenolpyruvate + D-Erythrose 4-phosphate + H2O <=> 2-Dehydro-3-deoxy-D-arabino-heptonate 7-phosphate + Orthophosphate (R01826, EC 2.5.1.54). Catalysed by 3-deoxy-7-phosphoheptulonate synthase: aroH (HDIA_2833).
(2) 2-Dehydro-3-deoxy-D-arabino-heptonate 7-phosphate <=> 3-Dehydroquinate. 2-Dehydro-3-deoxy-D-arabino-heptonate 7-phosphate <=> 3-Dehydroquinate + Orthophosphate (R03083, EC 4.2.3.4). Catalysed by 3-dehydroquinate synthase: aroB (HDIA_4319).
(3) 3-Dehydroquinate <=> 3-Dehydroshikimate. 3-Dehydroquinate <=> 3-Dehydroshikimate + H2O (R03084, EC 4.2.1.10). Catalysed by 3-dehydroquinate dehydratase II: aroQ_1 (HDIA_2139), aroQ_2 (HDIA_4562).
(4) 3-Dehydroshikimate <=> Shikimate. Shikimate + NADP+ <=> 3-Dehydroshikimate + NADPH + H+ (R02413, EC 1.1.1.25). Catalysed by shikimate dehydrogenase: aroE_2 (HDIA_4650).
(5) Shikimate <=> Shikimate 3-phosphate. ATP + Shikimate <=> ADP + Shikimate 3-phosphate (R02412, EC 2.7.1.71). Catalysed by shikimate kinase: aroK (HDIA_4318).
(6) Shikimate 3-phosphate <=> 5-O-(1-Carboxyvinyl)-3-phosphoshikimate. Phosphoenolpyruvate + Shikimate 3-phosphate <=> Orthophosphate + 5-O-(1-Carboxyvinyl)-3-phosphoshikimate (R03460, EC 2.5.1.19). Catalysed by 3-phosphoshikimate 1-carboxyvinyltransferase: aroA (HDIA_4583).
(7) 5-O-(1-Carboxyvinyl)-3-phosphoshikimate <=> Chorismate. 5-O-(1-Carboxyvinyl)-3-phosphoshikimate <=> Chorismate + Orthophosphate (R01714, EC 4.2.3.5). Catalysed by chorismate synthase: aroC (HDIA_1200).

## Tryptophan biosynthesis, chorismate => tryptophan (module M00023, complete in this genome)
(1) Chorismate <=> Anthranilate. Chorismate + Ammonia <=> Anthranilate + Pyruvate + H2O (R00985, EC 4.1.3.27). Catalysed by anthranilate synthase: trpE (HDIA_1451). Alternatively: Chorismate + L-Glutamine <=> Anthranilate + Pyruvate + L-Glutamate (R00986, EC 4.1.3.27). Catalysed by anthranilate synthase: trpE.
(2) Anthranilate <=> N-(5-Phospho-D-ribosyl)anthranilate. N-(5-Phospho-D-ribosyl)anthranilate + Diphosphate <=> Anthranilate + 5-Phospho-alpha-D-ribose 1-diphosphate (R01073, EC 2.4.2.18). Catalysed by anthranilate phosphoribosyltransferase: trpD (HDIA_1515).
(3) N-(5-Phospho-D-ribosyl)anthranilate <=> 1-(2-Carboxyphenylamino)-1-deoxy-D-ribulose 5-phosphate (R03509, EC 5.3.1.24). Catalysed by phosphoribosylanthranilate isomerase: trpF (HDIA_0061).
(4) 1-(2-Carboxyphenylamino)-1-deoxy-D-ribulose 5-phosphate <=> Indoleglycerol phosphate. 1-(2-Carboxyphenylamino)-1-deoxy-D-ribulose 5-phosphate <=> Indoleglycerol phosphate + CO2 + H2O (R03508, EC 4.1.1.48). Catalysed by indole-3-glycerol phosphate synthase: trpC (HDIA_1514).
(5) Indoleglycerol phosphate <=> L-Tryptophan. L-Serine + Indoleglycerol phosphate <=> L-Tryptophan + D-Glyceraldehyde 3-phosphate + H2O (R02722, EC 4.2.1.20). Catalysed by tryptophan synthase alpha chain: trpA (HDIA_0064); tryptophan synthase beta chain: trpB (HDIA_0060).

## Threonine biosynthesis, aspartate => homoserine => threonine (module M00018, complete in this genome)
(1) L-Aspartate <=> 4-Phospho-L-aspartate. ATP + L-Aspartate <=> ADP + 4-Phospho-L-aspartate (R00480, EC 2.7.2.4). Catalysed by aspartate kinase: lysC (HDIA_3770).
(2) 4-Phospho-L-aspartate <=> L-Aspartate 4-semialdehyde. L-Aspartate 4-semialdehyde + Orthophosphate + NADP+ <=> 4-Phospho-L-aspartate + NADPH + H+ (R02291, EC 1.2.1.11). Catalysed by aspartate-semialdehyde dehydrogenase: asd2 (HDIA_4052).
(3) L-Aspartate 4-semialdehyde <=> L-Homoserine. L-Homoserine + NAD+ <=> L-Aspartate 4-semialdehyde + NADH + H+ (R01773, EC 1.1.1.3). Catalysed by homoserine dehydrogenase: hom (HDIA_2772). Alternatively: L-Homoserine + NADP+ <=> L-Aspartate 4-semialdehyde + NADPH + H+ (R01775, EC 1.1.1.3). Catalysed by homoserine dehydrogenase: hom.
(4) L-Homoserine <=> O-Phospho-L-homoserine. ATP + L-Homoserine <=> ADP + O-Phospho-L-homoserine (R01771, EC 2.7.1.39). Catalysed by homoserine kinase type II: thrB (HDIA_1257).
(5) O-Phospho-L-homoserine <=> L-Threonine. O-Phospho-L-homoserine + H2O <=> L-Threonine + Orthophosphate (R01466, EC 4.2.3.1). Catalysed by threonine synthase: thrC (HDIA_1126).

## Leucine biosynthesis, 2-oxoisovalerate => 2-oxoisocaproate (module M00432, complete in this genome)
(1) 3-Methyl-2-oxobutanoic acid + Acetyl-CoA <=> alpha-Isopropylmalate. alpha-Isopropylmalate + CoA <=> Acetyl-CoA + 3-Methyl-2-oxobutanoic acid + H2O (R01213, EC 2.3.3.13). Catalysed by 2-isopropylmalate synthase: leuA_2 (HDIA_2389), leuA_3 (HDIA_2850).
(2) alpha-Isopropylmalate <=> (2R,3S)-3-Isopropylmalate. alpha-Isopropylmalate <=> 2-Isopropylmaleate + H2O (R03968, EC 4.2.1.33). Catalysed by 3-isopropylmalate/(R)-2-methylmalate dehydratase large subunit: leuC (HDIA_4012); 3-isopropylmalate/(R)-2-methylmalate dehydratase small subunit: leuD (HDIA_3773). Then: (2R,3S)-3-Isopropylmalate <=> 2-Isopropylmaleate + H2O (R04001, EC 4.2.1.33). Catalysed by 3-isopropylmalate/(R)-2-methylmalate dehydratase large subunit: leuC; 3-isopropylmalate/(R)-2-methylmalate dehydratase small subunit: leuD.
(3) (2R,3S)-3-Isopropylmalate => 4-Methyl-2-oxopentanoate. (2R,3S)-3-Isopropylmalate + NAD+ <=> (2S)-2-Isopropyl-3-oxosuccinate + NADH + H+ (R04426, EC 1.1.1.85). Catalysed by 3-isopropylmalate dehydrogenase: leuB (HDIA_3969). Then: 4-Methyl-2-oxopentanoate + CO2 <=> (2S)-2-Isopropyl-3-oxosuccinate (R01652). Non-enzymatic.

## dTDP-L-Rha biosynthesis, Glc-1P => dTDP-L-Rha (module M00793, complete in this genome)
(1) D-Glucose 1-phosphate <=> dTDP-glucose. dTTP + D-Glucose 1-phosphate <=> Diphosphate + dTDP-glucose (R02328, EC 2.7.7.24). Catalysed by glucose-1-phosphate thymidylyltransferase: rmlA1 (HDIA_4449).
(2) dTDP-glucose <=> dTDP-4-oxo-6-deoxy-D-glucose. dTDP-glucose <=> dTDP-4-oxo-6-deoxy-D-glucose + H2O (R06513, EC 4.2.1.46). Catalysed by dTDP-glucose 4,6-dehydratase: rffG (HDIA_4451).
(3) dTDP-4-oxo-6-deoxy-D-glucose <=> dTDP-4-dehydro-beta-L-rhamnose (R06514, EC 5.1.3.13). Catalysed by dTDP-4-dehydrorhamnose 3,5-epimerase: rfbC_1 (HDIA_0886), rfbC_2 (HDIA_4452).
(4) dTDP-4-dehydro-beta-L-rhamnose <=> dTDP-L-rhamnose. dTDP-L-rhamnose + NADP+ <=> dTDP-4-dehydro-beta-L-rhamnose + NADPH + H+ (R02777, EC 1.1.1.133). Catalysed by dTDP-4-dehydrorhamnose reductase: rfbD (HDIA_4450).

## Cysteine biosynthesis, serine => cysteine (module M00021, complete in this genome)
(1) L-Serine <=> O-Acetyl-L-serine. L-Serine + Acetyl-CoA <=> O-Acetyl-L-serine + CoA (R00586, EC 2.3.1.30). Catalysed by serine O-acetyltransferase: cysE_1 (HDIA_0315), cysE_3 (HDIA_2053).
(2) O-Acetyl-L-serine + Hydrogen sulfide <=> L-Cysteine. O-Acetyl-L-serine + Hydrogen sulfide <=> L-Cysteine + Acetate (R00897, EC 2.5.1.47). Catalysed by cysteine synthase: cysK1 (HDIA_0184), cysK_1 (HDIA_1561), cysK_2 (HDIA_2173).

## Heme biosynthesis, plants and bacteria, glutamate => heme (module M00121, partly present)
(1) L-Glutamate <=> L-Glutamyl-tRNA(Glu). tRNA(Glu) + L-Glutamate + ATP <=> L-Glutamyl-tRNA(Glu) + Diphosphate + AMP (R05578, EC 6.1.1.17). Catalysed by glutamyl-tRNA synthetase: gltX_1 (HDIA_1410), gltX_2 (HDIA_2605).
(2) L-Glutamyl-tRNA(Glu) <=> (S)-4-Amino-5-oxopentanoate. Reaction R04109. No gene is listed for this step.
(3) (S)-4-Amino-5-oxopentanoate <=> 5-Aminolevulinate. 5-Aminolevulinate <=> (S)-4-Amino-5-oxopentanoate (R02272, EC 5.4.3.8). Catalysed by glutamate-1-semialdehyde 2,1-aminomutase: hemL2 (HDIA_0545).
(4) 5-Aminolevulinate <=> Porphobilinogen. 2 5-Aminolevulinate <=> Porphobilinogen + 2 H2O (R00036, EC 4.2.1.24). Catalysed by porphobilinogen synthase: hemB (HDIA_2600).
(5) Porphobilinogen <=> Hydroxymethylbilane. 4 Porphobilinogen + H2O <=> Hydroxymethylbilane + 4 Ammonia (R00084, EC 2.5.1.61). Catalysed by hydroxymethylbilane synthase: hemC (HDIA_0335).
(6) Hydroxymethylbilane <=> Uroporphyrinogen III. Hydroxymethylbilane <=> Uroporphyrinogen III + H2O (R03165, EC 4.2.1.75). Catalysed by uroporphyrinogen-III synthase: hemD (HDIA_0336).
(7) Uroporphyrinogen III <=> Coproporphyrinogen III. Uroporphyrinogen III <=> Coproporphyrinogen III + 4 CO2 (R03197, EC 4.1.1.37). Catalysed by uroporphyrinogen decarboxylase: hemE (HDIA_4644).
(8) Coproporphyrinogen III <=> Protoporphyrinogen IX. Coproporphyrinogen III + Oxygen <=> Protoporphyrinogen IX + 2 CO2 + 2 H2O (R03220, EC 1.3.3.3). Catalysed by coproporphyrinogen III oxidase: hemF (HDIA_3011). Alternatively: Coproporphyrinogen III + 2 S-Adenosyl-L-methionine <=> Protoporphyrinogen IX + 2 CO2 + 2 L-Methionine + 2 5'-Deoxyadenosine (R06895, EC 1.3.98.3). Catalysed by oxygen-independent coproporphyrinogen III oxidase: hemN_1 (HDIA_4773).
(9) Protoporphyrinogen IX => Protoporphyrin. Protoporphyrinogen IX + 3 Acceptor <=> Protoporphyrin + 3 Reduced acceptor (R12605, EC 1.3.99.-). Catalysed by protoporphyrinogen IX oxidase: HDIA_4643.
(10) Protoporphyrin <=> Heme. Protoporphyrin + Fe2+ <=> Heme + 2 H+ (R00310, EC 4.98.1.1). Catalysed by protoporphyrin/coproporphyrin ferrochelatase: hemH (HDIA_4090).

## Riboflavin biosynthesis, plants and bacteria, GTP => riboflavin/FMN/FAD (module M00125, partly present)
(1) GTP <=> 2,5-Diamino-6-(5-phospho-D-ribosylamino)pyrimidin-4(3H)-one. GTP + 4 H2O <=> Formate + 2,5-Diamino-6-(5-phospho-D-ribosylamino)pyrimidin-4(3H)-one + 2 Orthophosphate (R00425, EC 3.5.4.25). Catalysed by 3,4-dihydroxy 2-butanone 4-phosphate synthase / GTP cyclohydrolase II: ribBA_1 (HDIA_0081).
(2) 2,5-Diamino-6-(5-phospho-D-ribosylamino)pyrimidin-4(3H)-one <=> 5-Amino-6-(5'-phosphoribosylamino)uracil. 2,5-Diamino-6-(5-phospho-D-ribosylamino)pyrimidin-4(3H)-one + H2O <=> 5-Amino-6-(5'-phosphoribosylamino)uracil + Ammonia (R03459, EC 3.5.4.26). Catalysed by diaminohydroxyphosphoribosylaminopyrimidine deaminase / 5-amino-6-(5-phosphoribosylamino)uracil reductase: ribD (HDIA_2593).
(3) 5-Amino-6-(5'-phosphoribosylamino)uracil <=> 5-Amino-6-(5'-phospho-D-ribitylamino)uracil. 5-Amino-6-(5'-phospho-D-ribitylamino)uracil + NADP+ <=> 5-Amino-6-(5'-phosphoribosylamino)uracil + NADPH + H+ (R03458, EC 1.1.1.193). Catalysed by diaminohydroxyphosphoribosylaminopyrimidine deaminase / 5-amino-6-(5-phosphoribosylamino)uracil reductase: ribD.
(4) 5-Amino-6-(5'-phospho-D-ribitylamino)uracil <=> 5-Amino-6-(1-D-ribitylamino)uracil. Reaction R07280. No gene is listed for this step.
(5) New starting compound: D-Ribulose 5-phosphate <=> L-3,4-Dihydroxybutan-2-one 4-phosphate. D-Ribulose 5-phosphate <=> L-3,4-Dihydroxybutan-2-one 4-phosphate + Formate (R07281, EC 4.1.99.12). Catalysed by 3,4-dihydroxy 2-butanone 4-phosphate synthase: ribB (HDIA_2125); 3,4-dihydroxy 2-butanone 4-phosphate synthase / GTP cyclohydrolase II: ribBA_1.
(6) 5-Amino-6-(1-D-ribitylamino)uracil + L-3,4-Dihydroxybutan-2-one 4-phosphate <=> 6,7-Dimethyl-8-(D-ribityl)lumazine. 5-Amino-6-(1-D-ribitylamino)uracil + L-3,4-Dihydroxybutan-2-one 4-phosphate <=> 6,7-Dimethyl-8-(D-ribityl)lumazine + 2 H2O + Orthophosphate (R04457, EC 2.5.1.78). Catalysed by 6,7-dimethyl-8-ribityllumazine synthase: ribH2 (HDIA_0851), ribH1 (HDIA_2591).
(7) 6,7-Dimethyl-8-(D-ribityl)lumazine <=> Riboflavin. 2 6,7-Dimethyl-8-(D-ribityl)lumazine <=> Riboflavin + 5-Amino-6-(1-D-ribitylamino)uracil (R00066, EC 2.5.1.9). Catalysed by riboflavin synthase: ribE (HDIA_2592).
(8) Riboflavin <=> FMN. ATP + Riboflavin <=> ADP + FMN (R00549, EC 2.7.1.26). Catalysed by riboflavin kinase / FMN adenylyltransferase: ribF (HDIA_1082).
(9) FMN <=> FAD. ATP + FMN <=> Diphosphate + FAD (R00161, EC 2.7.7.2). Catalysed by riboflavin kinase / FMN adenylyltransferase: ribF.

## C5 isoprenoid biosynthesis, non-mevalonate pathway (module M00096, partly present)
(1) D-Glyceraldehyde 3-phosphate + Pyruvate <=> 1-Deoxy-D-xylulose 5-phosphate. Pyruvate + D-Glyceraldehyde 3-phosphate <=> 1-Deoxy-D-xylulose 5-phosphate + CO2 (R05636, EC 2.2.1.7). Catalysed by 1-deoxy-D-xylulose-5-phosphate synthase: dxs_2 (HDIA_1210).
(2) 1-Deoxy-D-xylulose 5-phosphate <=> 2-C-Methyl-D-erythritol 4-phosphate. 2-C-Methyl-D-erythritol 4-phosphate + NADP+ <=> 1-Deoxy-D-xylulose 5-phosphate + NADPH + H+ (R05688, EC 1.1.1.267). Catalysed by 1-deoxy-D-xylulose-5-phosphate reductoisomerase: dxr (HDIA_1400).
(3) 2-C-Methyl-D-erythritol 4-phosphate <=> 4-(Cytidine 5'-diphospho)-2-C-methyl-D-erythritol. 2-C-Methyl-D-erythritol 4-phosphate + CTP <=> 4-(Cytidine 5'-diphospho)-2-C-methyl-D-erythritol + Diphosphate (R05633, EC 2.7.7.60). Catalysed by 2-C-methyl-D-erythritol 4-phosphate cytidylyltransferase / 2-C-methyl-D-erythritol 2,4-cyclodiphosphate synthase: ispF (HDIA_2320).
(4) 4-(Cytidine 5'-diphospho)-2-C-methyl-D-erythritol <=> 2-Phospho-4-(cytidine 5'-diphospho)-2-C-methyl-D-erythritol. 4-(Cytidine 5'-diphospho)-2-C-methyl-D-erythritol + ATP <=> 2-Phospho-4-(cytidine 5'-diphospho)-2-C-methyl-D-erythritol + ADP (R05634, EC 2.7.1.148). Catalysed by 4-diphosphocytidyl-2-C-methyl-D-erythritol kinase: ispE (HDIA_1169).
(5) 2-Phospho-4-(cytidine 5'-diphospho)-2-C-methyl-D-erythritol <=> 2-C-Methyl-D-erythritol 2,4-cyclodiphosphate. 2-Phospho-4-(cytidine 5'-diphospho)-2-C-methyl-D-erythritol <=> 2-C-Methyl-D-erythritol 2,4-cyclodiphosphate + CMP (R05637, EC 4.6.1.12). Catalysed by 2-C-methyl-D-erythritol 4-phosphate cytidylyltransferase / 2-C-methyl-D-erythritol 2,4-cyclodiphosphate synthase: ispF.
(6) 2-C-Methyl-D-erythritol 2,4-cyclodiphosphate <=> 1-Hydroxy-2-methyl-2-butenyl 4-diphosphate. 2-C-Methyl-D-erythritol 2,4-cyclodiphosphate + 2 Reduced ferredoxin <=> 1-Hydroxy-2-methyl-2-butenyl 4-diphosphate + H2O + 2 Oxidized ferredoxin (R08689, EC 1.17.7.1). Catalysed by (E)-4-hydroxy-3-methylbut-2-enyl-diphosphate synthase: ispG (HDIA_0272). Alternatively: 1-Hydroxy-2-methyl-2-butenyl 4-diphosphate + H2O + Oxidized flavodoxin <=> 2-C-Methyl-D-erythritol 2,4-cyclodiphosphate + Reduced flavodoxin (R10859, EC 1.17.7.3). Catalysed by (E)-4-hydroxy-3-methylbut-2-enyl-diphosphate synthase: ispG.
(7) 1-Hydroxy-2-methyl-2-butenyl 4-diphosphate <=> Isopentenyl diphosphate. 1-Hydroxy-2-methyl-2-butenyl 4-diphosphate + 2 Reduced ferredoxin + 2 H+ <=> Isopentenyl diphosphate + 2 Oxidized ferredoxin + H2O (R05884, EC 1.17.7.4). Catalysed by 4-hydroxy-3-methylbut-2-en-1-yl diphosphate reductase: ispH (HDIA_1256).
(8) Isopentenyl diphosphate <=> Dimethylallyl diphosphate. Reaction R01123. No gene is listed for this step.

## Lysine biosynthesis, DAP aminotransferase pathway, aspartate => lysine (module M00527, partly present)
(1) L-Aspartate <=> 4-Phospho-L-aspartate. Reaction R00480 (lysC), as in step 1 of module M00018.
(2) 4-Phospho-L-aspartate <=> L-Aspartate 4-semialdehyde. Reaction R02291 (asd2), as in step 2 of module M00018.
(3) L-Aspartate 4-semialdehyde <=> (2S,4S)-4-Hydroxy-2,3,4,5-tetrahydrodipicolinate. L-Aspartate 4-semialdehyde + Pyruvate <=> (2S,4S)-4-Hydroxy-2,3,4,5-tetrahydrodipicolinate + H2O (R10147, EC 4.3.3.7). Catalysed by 4-hydroxy-tetrahydrodipicolinate synthase: dapAL (HDIA_0811), dapA_1 (HDIA_1360), dapA_2 (HDIA_3938).
(4) (2S,4S)-4-Hydroxy-2,3,4,5-tetrahydrodipicolinate <=> 2,3,4,5-Tetrahydrodipicolinate. 2,3,4,5-Tetrahydrodipicolinate + NAD+ + H2O <=> (2S,4S)-4-Hydroxy-2,3,4,5-tetrahydrodipicolinate + NADH + H+ (R04198, EC 1.17.1.8). Catalysed by 4-hydroxy-tetrahydrodipicolinate reductase: dapB (HDIA_0609). Alternatively: 2,3,4,5-Tetrahydrodipicolinate + NADP+ + H2O <=> (2S,4S)-4-Hydroxy-2,3,4,5-tetrahydrodipicolinate + NADPH + H+ (R04199, EC 1.17.1.8). Catalysed by 4-hydroxy-tetrahydrodipicolinate reductase: dapB.
(5) 2,3,4,5-Tetrahydrodipicolinate <=> LL-2,6-Diaminoheptanedioate. Reaction R07613. No gene is listed for this step.
(6) LL-2,6-Diaminoheptanedioate <=> meso-2,6-Diaminoheptanedioate (R02735, EC 5.1.1.7). Catalysed by diaminopimelate epimerase: dapF (HDIA_4128).
(7) meso-2,6-Diaminoheptanedioate <=> L-Lysine. meso-2,6-Diaminoheptanedioate <=> L-Lysine + CO2 (R00451, EC 4.1.1.20). Catalysed by diaminopimelate decarboxylase: lysA_1 (HDIA_0126), lysA_2 (HDIA_1426).

## Siroheme biosynthesis, glutamyl-tRNA => siroheme (module M00846, partly present)
(1) L-Glutamyl-tRNA(Glu) <=> (S)-4-Amino-5-oxopentanoate. Reaction R04109. No gene is listed for this step.
(2) (S)-4-Amino-5-oxopentanoate <=> 5-Aminolevulinate. Reaction R02272 (hemL2), as in step 3 of module M00121.
(3) 5-Aminolevulinate <=> Porphobilinogen. Reaction R00036 (hemB), as in step 4 of module M00121.
(4) Porphobilinogen <=> Hydroxymethylbilane. Reaction R00084 (hemC), as in step 5 of module M00121.
(5) Hydroxymethylbilane <=> Uroporphyrinogen III. Reaction R03165 (hemD), as in step 6 of module M00121.
(6) Uroporphyrinogen III <=> Precorrin 2. 2 S-Adenosyl-L-methionine + Uroporphyrinogen III <=> 2 S-Adenosyl-L-homocysteine + Precorrin 2 (R03194, EC 2.1.1.107). Catalysed by uroporphyrin-III C-methyltransferase / precorrin-2 dehydrogenase / sirohydrochlorin ferrochelatase: cysG (HDIA_2371).
(7) Precorrin 2 <=> Sirohydrochlorin. Precorrin 2 + NAD+ <=> Sirohydrochlorin + NADH + H+ (R03947, EC 1.3.1.76). Catalysed by uroporphyrin-III C-methyltransferase / precorrin-2 dehydrogenase / sirohydrochlorin ferrochelatase: cysG.
(8) Sirohydrochlorin <=> Siroheme. Siroheme + 2 H+ <=> Fe2+ + Sirohydrochlorin (R02864, EC 4.99.1.4). Catalysed by uroporphyrin-III C-methyltransferase / precorrin-2 dehydrogenase / sirohydrochlorin ferrochelatase: cysG.

## Ubiquinone biosynthesis, prokaryotes, chorismate (+ polyprenyl-PP) => ubiquinol (module M00117, partly present)
(1) Chorismate <=> 4-Hydroxybenzoate. Reaction R01302. No gene is listed for this step.
(2) 4-Hydroxybenzoate + all-trans-Polyprenyl diphosphate <=> 4-Hydroxy-3-polyprenylbenzoate. all-trans-Polyprenyl diphosphate + 4-Hydroxybenzoate <=> 4-Hydroxy-3-polyprenylbenzoate + Diphosphate (R05000, EC 2.5.1.39). Catalysed by 4-hydroxybenzoate polyprenyltransferase: ubiA (HDIA_1098).
(3) 4-Hydroxy-3-polyprenylbenzoate <=> 2-Polyprenylphenol. Reaction R04985. No gene is listed for this step.
(4) 2-Polyprenylphenol <=> 2-Polyprenyl-6-hydroxyphenol. Reaction R08768. No gene is listed for this step.
(5) 2-Polyprenyl-6-hydroxyphenol <=> 2-Polyprenyl-6-methoxyphenol. 2-Polyprenyl-6-hydroxyphenol + S-Adenosyl-L-methionine <=> 2-Polyprenyl-6-methoxyphenol + S-Adenosyl-L-homocysteine (R08769, EC 2.1.1.222). Catalysed by 2-polyprenyl-6-hydroxyphenyl methylase / 3-demethylubiquinone-9 3-methyltransferase: ubiG (HDIA_3771).
(6) 2-Polyprenyl-6-methoxyphenol <=> 2-Methoxy-6-all-trans-polyprenyl-1,4-benzoquinol. 2-Polyprenyl-6-methoxyphenol + Oxygen <=> 2-Methoxy-6-all-trans-polyprenyl-1,4-benzoquinol + H2O (R12658, EC 1.14.13.-). Catalysed by 2-octaprenyl-6-methoxyphenol hydroxylase: ubiF (HDIA_2463), ubiH (HDIA_4024).
(7) 2-Methoxy-6-all-trans-polyprenyl-1,4-benzoquinol <=> 5-Methoxy-2-methyl-3-(all-trans-polyprenyl)benzene-1,4-diol. S-Adenosyl-L-methionine + 2-Methoxy-6-all-trans-polyprenyl-1,4-benzoquinol <=> S-Adenosyl-L-homocysteine + 5-Methoxy-2-methyl-3-(all-trans-polyprenyl)benzene-1,4-diol (R09737, EC 2.1.1.201). Catalysed by demethylmenaquinone methyltransferase / 2-methoxy-6-polyprenyl-1,4-benzoquinol methylase: ubiE_2 (HDIA_4860).
(8) 5-Methoxy-2-methyl-3-(all-trans-polyprenyl)benzene-1,4-diol <=> 3-Demethylubiquinol. Reaction R12067. No gene is listed for this step.
(9) 3-Demethylubiquinol <=> Ubiquinol. S-Adenosyl-L-methionine + 3-Demethylubiquinol <=> S-Adenosyl-L-homocysteine + Ubiquinol (R12657, EC 2.1.1.64). Catalysed by 2-polyprenyl-6-hydroxyphenyl methylase / 3-demethylubiquinone-9 3-methyltransferase: ubiG.

## Ornithine-ammonia cycle (module M00978, partly present)
(1) Ammonia <=> L-Glutamine. ATP + L-Glutamate + Ammonia <=> ADP + Orthophosphate + L-Glutamine (R00253, EC 6.3.1.2). Catalysed by glutamine synthetase: puuA_1 (HDIA_0544), puuA_2 (HDIA_0933), puuA_3 (HDIA_0935), glnII (HDIA_0976), puuA_4 (HDIA_2705), glnA2 (HDIA_3028).
(2) L-Glutamine <=> Carbamoyl phosphate. 2 ATP + L-Glutamine + HCO3- + H2O <=> 2 ADP + Orthophosphate + L-Glutamate + Carbamoyl phosphate (R00575, EC 6.3.5.5). Catalysed by carbamoyl-phosphate synthase large subunit: carB (HDIA_3459); carbamoyl-phosphate synthase small subunit: carA (HDIA_3441).
